One subsystem of Roseibacterium-elongatum (paromita98/RECONSTRUCTION-OF-GENOME-SCALE-METABOLIC-MODEL), a genome-scale metabolic model of Roseicyclus elongatus: 19 reactions and 10 genes.

1. ATP:NAD+ 2'-phosphotransferase, EC 2.7.1.23
   ATP + NAD → H+ + ADP + NADP  (cytosol)
   Genes: NZ_CP004372_1_3521436_3520855

2. ATP:NADH 2'-phosphotransferase, EC 2.7.1.86, 2.7.1.96
   ATP + NADH → H+ + ADP + NADPH  (cytosol)

3. Isocitrate:NADP+ oxidoreductase (decarboxylating), EC 1.1.1.42
   NADP + Isocitrate → CO2 + 2-Oxoglutarate + NADPH  (cytosol)
   Genes: NZ_CP004372_1_1332701_1330527

4. Acetaldehyde:NADP+ oxidoreductase, EC 1.2.1.5
   H2O + NADP + Acetaldehyde → 2 H+ + NADPH + Acetate  (cytosol)
   Genes: NZ_CP004372_1_1632638_1631514 or NZ_CP004372_1_2198498_2197077 or NZ_CP004372_1_3537403_3535997 or NZ_CP004372_1_561563_560139 or NZ_CP004372_1_776122_774692

5. D-glucose-6-phosphate:NADP+ 1-oxidoreductase, EC 1.1.1.49
   NADP + D-glucose-6-phosphate ⇌ H+ + NADPH + 6-phospho-D-glucono-1-5-lactone  (cytosol)
   Genes: NZ_CP004372_1_2920532_2919300

6. beta-D-Glucose-6-phosphate:NADP+ 1-oxoreductase, EC 1.1.1.49
   NADP + beta-D-Glucose 6-phosphate ⇌ H+ + NADPH + 6-phospho-D-glucono-1-5-lactone  (cytosol)
   Genes: NZ_CP004372_1_2920532_2919300

7. D-glucose-6-phosphate:NADP+ 1-oxidoreductase, EC 1.1.1.49
   NADP + 6-O-phosphonato-alpha-D-glucopyranose ⇌ H+ + NADPH + 6-phospho-D-glucono-1-5-lactone  (cytosol)
   Genes: NZ_CP004372_1_2920532_2919300

8. Isocitrate:NADP+ oxidoreductase (decarboxylating), EC 1.1.1.42
   NADP + Isocitrate ⇌ H+ + NADPH + Oxalosuccinate  (cytosol)
   Genes: NZ_CP004372_1_1332701_1330527

9. oxalosuccinate carboxy-lyase (2-oxoglutarate-forming), EC 1.1.1.42
   H+ + Oxalosuccinate → CO2 + 2-Oxoglutarate  (cytosol)
   Genes: NZ_CP004372_1_1332701_1330527

10. Isocitrate:NADP+ oxidoreductase, EC 1.1.1.42
   NADP + D-threo-Isocitric acid ⇌ H+ + NADPH + Oxalosuccinate  (cytosol)
   Genes: NZ_CP004372_1_1332701_1330527

11. Isocitrate:NADP+ oxidoreductase, EC 1.1.1.42
   NADP + D-erythro-Isocitric acid ⇌ H+ + NADPH + Oxalosuccinate  (cytosol)
   Genes: NZ_CP004372_1_1332701_1330527

12. 6-Oxohexanoate:NADP oxidoreductase, EC 1.2.1.63
   H2O + NADP + 6-Oxohexanoate ⇌ 2 H+ + NADPH + Adipate  (cytosol)
   Genes: NZ_CP004372_1_2198519_2197092 or NZ_CP004372_1_561563_560139 or NZ_CP004372_1_776110_774680

13. NAD kinase (GTP), EC 2.7.1.23
   NAD + GTP → H+ + NADP + GDP  (cytosol)
   Genes: NZ_CP004372_1_3521436_3520855

14. NAD kinase (dATP), EC 2.7.1.23
   NAD + dATP → H+ + NADP + dADP  (cytosol)
   Genes: NZ_CP004372_1_3521436_3520855

15. NAD kinase (dGTP), EC 2.7.1.23
   NAD + dGTP → H+ + NADP + dGDP  (cytosol)
   Genes: NZ_CP004372_1_3521436_3520855

16. NAD kinase (dCTP), EC 2.7.1.23
   NAD + dCTP → H+ + NADP + dCDP  (cytosol)
   Genes: NZ_CP004372_1_3521436_3520855

17. NAD kinase (dTTP), EC 2.7.1.23
   NAD + TTP → H+ + NADP + dTDP  (cytosol)
   Genes: NZ_CP004372_1_3521436_3520855

18. Isocitrate:NADP+ oxidoreductase (decarboxylating), EC 1.1.1.42
   NADP + D-threo-Isocitric acid → CO2 + 2-Oxoglutarate + NADPH  (cytosol)
   Genes: NZ_CP004372_1_1332701_1330527

19. Isocitrate:NADP+ oxidoreductase (decarboxylating), EC 1.1.1.42
   NADP + D-erythro-Isocitric acid → CO2 + 2-Oxoglutarate + NADPH  (cytosol)
   Genes: NZ_CP004372_1_1332701_1330527

Subsystem: NAD/NADP-NADH/NADPH cytosolic interconversion (yeast)